bin_134 (David-Lee86/min-com-choc): NADPH repair (eukaryotes)
Organism: an organism or community that the file does not name
4 reactions and 2 genes.

reaction | equation | compartment | EC | gene rule | PMID
RXN-20457 | NADPH + H2O => (S)-NADPHX | cytosol | - | - | -
RXN-13139: (6S)-6beta-hydroxy-1,4,5,6-tetrahydronicotinamide-adenine-dinucleotide-phosphate hydro-lyase (ATP-hydrolysing; NADPH-forming) | ATP + (S)-NADPHX => NADPH + ADP + phosphate + H+ | cytosol | - | bin_134_contig39_9497_10363_+ | -
RXN-20456 | NADPH + H2O => (R)-NADPHX | cytosol | - | - | -
RXN-13142: (6R)-6beta-hydroxy-1,4,5,6-tetrahydronicotinamide-adenine-dinucleotide-phosphate 6-epimerase | (R)-NADPHX => (S)-NADPHX | cytosol | - | bin_134_contig584_5764_6564_+ | -

Genes: bin_134_contig39_9497_10363_+, bin_134_contig584_5764_6564_+